Glycerophospholipid metabolism in Lactobacillus equicursoris DSM 19284 JCM 14600 CIP 110162
Subsystem of EMBL GEMs Lactobacillus equicursoris DSM 19284 JCM 14600 CIP 110162, a genome-scale metabolic model of Lactobacillus equicursoris DSM 19284 JCM 14600 CIP 110162. It holds 36 reactions and 5 genes.
The model file names no subsystems; reactions are grouped by the subsystem or pathway that their identifiers have in BiGG, VMH, KEGG or MetaCyc, so a group may be only a fragment of its pathway.

1. 2-acyl-glycerophospho-ethanolamine acyltransferase (n-C14:1)
   2-Acyl-sn-glycero-3-phosphoethanolamine (n-C14:1) + ATP + Tetradecenoate (n-C14:1) → AMP + Phosphatidylethanolamine (ditetradec-7-enoyl, n-C14:1) + Diphosphate  (cytosol)

2. 2-acyl-glycerophospho-ethanolamine acyltransferase (n-C16:0), EC 2.3.1.40
   2-Acyl-sn-glycero-3-phosphoethanolamine (n-C16:0) + ATP + Hexadecanoate (n-C16:0) → AMP + Phosphatidylethanolamine (dihexadecanoyl, n-C16:0) + Diphosphate  (cytosol)

3. 2-acyl-glycerophospho-ethanolamine acyltransferase (n-C16:1)
   2-Acyl-sn-glycero-3-phosphoethanolamine (n-C16:1) + ATP + Hexadecenoate (n-C16:1) → AMP + Phosphatidylethanolamine (dihexadec-9enoyl, n-C16:1) + Diphosphate  (cytosol)

4. Lysophospholipase L2 (2-acylglycerophosphoethanolamine, n-C12:0)
   2-Acyl-sn-glycero-3-phosphoethanolamine (n-C12:0) + H2O → Dodecanoate (n-C12:0) + Sn-Glycero-3-phosphoethanolamine + H+  (cytosol)

5. Glycerophosphodiester phosphodiesterase (Glycerophosphoethanolamine), EC 3.1.4.46
   Sn-Glycero-3-phosphoethanolamine + H2O → Ethanolamine + Glycerol 3-phosphate + H+  (cytosol)
   Genes: WP_008460479.1

6. Glycerol-3-phosphate acyltransferase (C12:0), EC 2.3.1.15
   Dodecanoyl-ACP (n-C12:0ACP) + Glycerol 3-phosphate → 1-dodecanoyl-sn-glycerol 3-phosphate + Acyl carrier protein  (cytosol)
   Genes: WP_008459822.1

7. 1-tetradecanoyl-sn-glycerol 3-phosphate O-acyltransferase (n-C12:0), EC 2.3.1.51
   1-dodecanoyl-sn-glycerol 3-phosphate + Dodecanoyl-ACP (n-C12:0ACP) → Acyl carrier protein + 1,2-didodecanoyl-sn-glycerol 3-phosphate  (cytosol)

8. CDP-diacylglycerol synthetase (n-C12:0), EC 2.7.7.41
   CTP + H+ + 1,2-didodecanoyl-sn-glycerol 3-phosphate → CDP-1,2-didodecanoylglycerol + Diphosphate  (cytosol)
   Genes: WP_008463165.1

9. Phosphatidylserine syntase (n-C12:0), EC 2.7.8.8
   CDP-1,2-didodecanoylglycerol + L-Serine → CMP + H+ + Phosphatidylserine (didodecanoyl, n-C12:0)  (cytosol)

10. Phosphatidylserine decarboxylase (n-C12:0), EC 4.1.1.65
   H+ + Phosphatidylserine (didodecanoyl, n-C12:0) → CO2 + Phosphatidylethanolamine (didodecanoyl, n-C12:0)  (cytosol)

11. Glycerol-3-phosphate acyltransferase (C14:0), EC 2.3.1.15
   Glycerol 3-phosphate + Myristoyl-ACP (n-C14:0ACP) → 1-tetradecanoyl-sn-glycerol 3-phosphate + Acyl carrier protein  (cytosol)
   Genes: WP_008459822.1

12. 1-tetradecanoyl-sn-glycerol 3-phosphate O-acyltransferase (n-C14:0), EC 2.3.1.51
   1-tetradecanoyl-sn-glycerol 3-phosphate + Myristoyl-ACP (n-C14:0ACP) → Acyl carrier protein + 1,2-ditetradecanoyl-sn-glycerol 3-phosphate  (cytosol)

13. CDP-diacylglycerol synthetase (n-C14:0), EC 2.7.7.41
   CTP + H+ + 1,2-ditetradecanoyl-sn-glycerol 3-phosphate → CDP-1,2-ditetradecanoylglycerol + Diphosphate  (cytosol)
   Genes: WP_008463165.1

14. Phosphatidylserine syntase (n-C14:0)
   CDP-1,2-ditetradecanoylglycerol + L-Serine → CMP + H+ + Phosphatidylserine (ditetradecanoyl, n-C14:0)  (cytosol)

15. Phosphatidylserine decarboxylase (n-C14:0)
   H+ + Phosphatidylserine (ditetradecanoyl, n-C14:0) → CO2 + Phosphatidylethanolamine (ditetradecanoyl, n-C14:0)  (cytosol)

16. Glycerol-3-phosphate acyltransferase (C18:0), EC 2.3.1.15
   Glycerol 3-phosphate + Octadecanoyl-ACP (n-C18:0ACP) → 1-octadecanoyl-sn-glycerol 3-phosphate + Acyl carrier protein  (cytosol)
   Genes: WP_008459822.1 or WP_008460529.1

17. 1-octadecanoyl-sn-glycerol 3-phosphate O-acyltransferase (n-C18:0), EC 2.3.1.51
   1-octadecanoyl-sn-glycerol 3-phosphate + Octadecanoyl-ACP (n-C18:0ACP) → Acyl carrier protein + 1,2-dioctadecanoyl-sn-glycerol 3-phosphate  (cytosol)

18. CDP-diacylglycerol synthetase (n-C18:0), EC 2.7.7.41
   CTP + H+ + 1,2-dioctadecanoyl-sn-glycerol 3-phosphate → CDP-1,2-dioctadecanoylglycerol + Diphosphate  (cytosol)
   Genes: WP_008463165.1

19. Phosphatidylserine syntase (n-C18:0), EC 2.7.8.8
   CDP-1,2-dioctadecanoylglycerol + L-Serine → CMP + H+ + Phosphatidylserine (dioctadecanoyl, n-C18:0)  (cytosol)

20. Phosphatidylserine decarboxylase (n-C18:0), EC 4.1.1.65
   H+ + Phosphatidylserine (dioctadecanoyl, n-C18:0) → CO2 + Phosphatidylethanolamine (dioctadecanoyl, n-C18:0)  (cytosol)

21. Glycerol-3-phosphate acyltransferase (C18:1), EC 2.3.1.15
   Glycerol 3-phosphate + Cis-octadec-11-enoyl-[acyl-carrier protein] (n-C18:1) → 1-octadec-11-enoyl-sn-glycerol 3-phosphate + Acyl carrier protein  (cytosol)
   Genes: WP_008459822.1 or WP_008460529.1

22. 1-octadec-7-enoyl-sn-glycerol 3-phosphate O-acyltransferase (n-C18:1), EC 2.3.1.51
   1-octadec-11-enoyl-sn-glycerol 3-phosphate + Cis-octadec-11-enoyl-[acyl-carrier protein] (n-C18:1) → Acyl carrier protein + 1,2-dioctadec-11-enoyl-sn-glycerol 3-phosphate  (cytosol)

23. CDP-diacylglycerol synthetase (n-C18:1), EC 2.7.7.41
   CTP + H+ + 1,2-dioctadec-11-enoyl-sn-glycerol 3-phosphate → CDP-1,2-dioctadec-11-enoylglycerol + Diphosphate  (cytosol)
   Genes: WP_008463165.1

24. Phosphatidylserine syntase (n-C18:1), EC 2.7.8.8
   CDP-1,2-dioctadec-11-enoylglycerol + L-Serine → CMP + H+ + Phosphatidylserine (dioctadec-11-enoyl, n-C18:1)  (cytosol)

25. Phosphatidylserine decarboxylase (n-C18:1), EC 4.1.1.65
   H+ + Phosphatidylserine (dioctadec-11-enoyl, n-C18:1) → CO2 + Phosphatidylethanolamine (dioctadec-11-enoyl, n-C18:1)  (cytosol)

26. Glycerol-3-phosphate dehydrogenase (NAD), EC 1.1.1.94
   Glycerol 3-phosphate + NAD+ ⇌ Dihydroxyacetone phosphate + H+ + NADH  (cytosol)
   Genes: WP_008461682.1

27. Lysophospholipase L2 (2-acylglycerophosphoethanolamine, n-C14:0)
   2-Acyl-sn-glycero-3-phosphoethanolamine (n-C14:0) + H2O → Sn-Glycero-3-phosphoethanolamine + H+ + Tetradecanoate (n-C14:0)  (cytosol)

28. Lysophospholipase L2 (2-acylglycerophosphoethanolamine, n-C18:0), EC 3.1.1.5
   2-Acyl-sn-glycero-3-phosphoethanolamine (n-C18:0) + H2O → Sn-Glycero-3-phosphoethanolamine + H+ + Octadecanoate (n-C18:0)  (cytosol)

29. Phospholipase A1 (phosphatidylethanolamine, n-C12:0) (periplasm)
   H2O + Phosphatidylethanolamine (didodecanoyl, n-C12:0) → 2-Acyl-sn-glycero-3-phosphoethanolamine (n-C12:0) + Dodecanoate (n-C12:0) + H+  (periplasm)

30. Phospholipase A1 (phosphatidylethanolamine, n-C14:0) (periplasm)
   H2O + Phosphatidylethanolamine (ditetradecanoyl, n-C14:0) → 2-Acyl-sn-glycero-3-phosphoethanolamine (n-C14:0) + H+ + Tetradecanoate (n-C14:0)  (periplasm)

31. Phospholipase A1 (phosphatidylethanolamine, n-C14:1) (periplasm)
   H2O + Phosphatidylethanolamine (ditetradec-7-enoyl, n-C14:1) → 2-Acyl-sn-glycero-3-phosphoethanolamine (n-C14:1) + H+ + Tetradecenoate (n-C14:1)  (periplasm)

32. Phospholipase A1 (phosphatidylethanolamine, n-C16:0) (periplasm), EC 3.1.1.32
   H2O + Phosphatidylethanolamine (dihexadecanoyl, n-C16:0) → 2-Acyl-sn-glycero-3-phosphoethanolamine (n-C16:0) + H+ + Hexadecanoate (n-C16:0)  (periplasm)

33. Phospholipase A1 (phosphatidylethanolamine, n-C16:1) (periplasm)
   H2O + Phosphatidylethanolamine (dihexadec-9enoyl, n-C16:1) → 2-Acyl-sn-glycero-3-phosphoethanolamine (n-C16:1) + H+ + Hexadecenoate (n-C16:1)  (periplasm)

34. Phospholipase A1 (phosphatidylethanolamine, n-C18:0) (periplasm), EC 3.1.1.32
   H2O + Phosphatidylethanolamine (dioctadecanoyl, n-C18:0) → 2-Acyl-sn-glycero-3-phosphoethanolamine (n-C18:0) + H+ + Octadecanoate (n-C18:0)  (periplasm)

35. Phospholipase A2 (phosphatidylethanolamine, n-C18:1) (periplasm)
   H2O + Phosphatidylethanolamine (dioctadec-11-enoyl, n-C18:1) → 1-Acyl-sn-glycero-3-phosphoethanolamine (n-C18:1) + H+ + Octadecenoate (n-C18:1)  (periplasm)

36. Lysophospholipase L1 (2-acylglycerophosphoethanolamine, n-C18:1) (periplasm)
   1-Acyl-sn-glycero-3-phosphoethanolamine (n-C18:1) + H2O → Sn-Glycero-3-phosphoethanolamine + H+ + Octadecenoate (n-C18:1)  (periplasm)